coumarin biosynthesis (via 2-coumarate) in an organism or community that the file does not name
Subsystem of miBC2022_Pumilibacter_muris_CLA_AA_M08-draft (thh32/MiMiC2), a genome-scale metabolic model of an organism or community that the file does not name. It holds 14 reactions and 1 gene.

reaction | equation | compartment | EC | gene rule | PMID
rxn00020_c0: cellobiose glucohydrolase | H2O + CELB → 2 beta-D-Glucose | cytosol | 3.2.1.21 | NODE_7_length_161188_cov_341.758775_86347_84212 | -
rxn00222_c0: cellobiose glucohydrolase | H2O + CELB → 2 D-Glucose | cytosol | 3.2.1.21 | NODE_7_length_161188_cov_341.758775_86347_84212 | -
rxn09978_c0: beta-glucosidase (methyl-alpha-D-glucoside) | H2O + alpha-Methyl-D-glucoside ⇌ D-Glucose + Methanol | cytosol | 3.2.1.21 | NODE_7_length_161188_cov_341.758775_86347_84212 | -
rxn09979_c0: beta-glucosidase | H2O + beta-Methylglucoside ⇌ D-Glucose + Methanol | cytosol | 3.2.1.21 | NODE_7_length_161188_cov_341.758775_86347_84212 | -
rxn03402_c0: beta-D-Glucosyl-2-coumarinate glucohydrolase | H2O + beta-D-Glucosyl-2-coumarinate → D-Glucose + 2-Coumarinate | cytosol | 3.2.1.21 | NODE_7_length_161188_cov_341.758775_86347_84212 | -
rxn06403_c0: D-Glucoside glucohydrolase | H2O + D-Glucoside → D-Glucose + ROH | cytosol | 3.2.1.21 | NODE_7_length_161188_cov_341.758775_86347_84212 | -
rxn06823_c0: Cyanoglycoside glucohydrolase | H2O + Cyanoglycoside → D-Glucose + Cyanohydrin | cytosol | 3.2.1.21 | NODE_7_length_161188_cov_341.758775_86347_84212 | -
rxn15007_c0: cellobiose glucohydrolase | H2O + beta-Cellobiose → 2 beta-D-Glucose | cytosol | 3.2.1.21 | NODE_7_length_161188_cov_341.758775_86347_84212 | -
rxn15033_c0: cellobiose glucohydrolase | H2O + alpha-Cellobiose → 2 ALPHA-D-GLUCOSE | cytosol | 3.2.1.21 | NODE_7_length_161188_cov_341.758775_86347_84212 | -
rxn15501_c0: Cyanoglycoside glucohydrolase | H2O + Cyanoglycoside → beta-D-Glucose + Cyanohydrin | cytosol | 3.2.1.21 | NODE_7_length_161188_cov_341.758775_86347_84212 | -
rxn15502_c0: Cyanoglycoside glucohydrolase | H2O + Cyanoglycoside → Cyanohydrin + ALPHA-D-GLUCOSE | cytosol | 3.2.1.21 | NODE_7_length_161188_cov_341.758775_86347_84212 | -
rxn15505_c0: beta-D-Glucosyl-2-coumarinate glucohydrolase | H2O + beta-D-Glucosyl-2-coumarinate → beta-D-Glucose + 2-Coumarinate | cytosol | 3.2.1.21 | NODE_7_length_161188_cov_341.758775_86347_84212 | -
rxn15506_c0: beta-D-Glucosyl-2-coumarinate glucohydrolase | H2O + beta-D-Glucosyl-2-coumarinate → 2-Coumarinate + ALPHA-D-GLUCOSE | cytosol | 3.2.1.21 | NODE_7_length_161188_cov_341.758775_86347_84212 | -
rxn15575_c0: 1,4-beta-D-Glucan glucohydrolase | H2O + Cellulose → beta-D-Glucose | cytosol | 3.2.1.21 | NODE_7_length_161188_cov_341.758775_86347_84212 | -